One subsystem of Gut microbiome atlas model msp_0107, a genome-scale metabolic model of Anaerostipes hadrus 1 (metagenomic species pangenome msp_0107): 12 reactions.
The model file names no subsystems; reactions are grouped by the subsystem or pathway that their identifiers have in BiGG, VMH, KEGG or MetaCyc, so a group may be only a fragment of its pathway.

1. ATP:pyruvate,orthophosphate phosphotransferase, EC 2.7.9.1
   PPi + AMP + Phosphoenolpyruvate => ATP + Phosphate + Pyruvate + H+  (cytosol)

2. Acetyl-CoA:formate C-acetyltransferase, EC 2.3.1.54
   CoA + Pyruvate => Acetyl-CoA + Formate  (cytosol)

3. Acetyl-CoA:propanoate CoA-transferase, EC 2.8.3.1
   Acetyl-CoA + Propionate <=> Acetate + Propionyl-CoA  (cytosol)

4. (S)-Malate:NADP+ oxidoreductase(oxaloacetate-decarboxylating), EC 1.1.1.38, 1.1.1.39, 1.1.1.40, 4.1.1.3
   NAD + L-Malate <=> NADH + CO2 + Pyruvate  (cytosol)

5. (S)-Malate:NADP+ oxidoreductase(oxaloacetate-decarboxylating), EC 1.1.1.38, 1.1.1.39, 1.1.1.40, 4.1.1.3
   NADP + L-Malate <=> NADPH + CO2 + Pyruvate  (cytosol)

6. (R)-Lactate:NAD+ oxidoreductase, EC 1.1.1.28
   NADH + Pyruvate + H+ => NAD + D-Lactate  (cytosol)

7. Oxaloacetate carboxy-lyase, EC 4.1.1.3
   Oxaloacetate + H+ => CO2 + Pyruvate  (cytosol)

8. Acetyl phosphate phosphohydrolase, EC 3.6.1.7
   H2O + Acetylphosphate => Phosphate + Acetate + 2 H+  (cytosol)

9. S-(2-Hydroxyacyl)glutathione hydrolase, EC 3.1.2.6
   H2O + (R)-S-Lactoylglutathione => GSH + H+ + D-Lactate  (cytosol)

10. NTP:pyruvate O2-phosphotransferase, EC 2.7.1.40
   Phosphoenolpyruvate + NDP => Pyruvate + NTP  (cytosol)

11. (R)-S-Lactoylglutathione methylglyoxal-lyase (isomerizing), EC 4.4.1.5
   (R)-S-Lactoylglutathione => GSH + 2-Oxopropanal  (cytosol)

12. (R)-Lactaldehyde:NAD+ oxidoreductase, EC 1.1.1.78, 1.1.1.79, 1.1.1.21
   NADH + H+ + 2-Oxopropanal => NAD + D-Lactaldehyde  (cytosol)

Subsystem: Pyruvate metabolism